A KEGG organism pathway
Organism: Limnohabitans sp. INBF002 (Prokaryotes > Bacteria > Betaproteobacteria > Limnohabitans)
The steps and any description are KEGG's general ones. This genome's genes are matched to them by orthology.
Only part of this genome's gene assignments is listed here.

## Reaction sequence 1
1) D-Fructose 6-phosphate => D-Glucosamine 6-phosphate. L-Glutamine + D-Fructose 6-phosphate <=> L-Glutamate + D-Glucosamine 6-phosphate (R00768, EC 2.6.1.16). Catalysed by glutamine---fructose-6-phosphate transaminase (isomerizing): glmS (LINBF2_03070).
2) D-Glucosamine 6-phosphate => alpha-D-Glucosamine 1-phosphate. alpha-D-Glucosamine 1-phosphate <=> D-Glucosamine 6-phosphate (R02060, EC 5.4.2.10). Catalysed by phosphoglucosamine mutase: glmM (LINBF2_11030).
3) alpha-D-Glucosamine 1-phosphate => N-Acetyl-alpha-D-glucosamine 1-phosphate. Acetyl-CoA + alpha-D-Glucosamine 1-phosphate <=> CoA + N-Acetyl-alpha-D-glucosamine 1-phosphate (R05332, EC 2.3.1.157). Catalysed by bifunctional UDP-N-acetylglucosamine pyrophosphorylase / glucosamine-1-phosphate N-acetyltransferase: glmU (LINBF2_03050).
4) N-Acetyl-alpha-D-glucosamine 1-phosphate => UDP-N-acetyl-alpha-D-glucosamine. UTP + N-Acetyl-alpha-D-glucosamine 1-phosphate <=> Diphosphate + UDP-N-acetyl-alpha-D-glucosamine (R00416, EC 2.7.7.23). Catalysed by bifunctional UDP-N-acetylglucosamine pyrophosphorylase / glucosamine-1-phosphate N-acetyltransferase: glmU.
5) UDP-N-acetyl-alpha-D-glucosamine => UDP-N-acetyl-3-(1-carboxyvinyl)-D-glucosamine. Phosphoenolpyruvate + UDP-N-acetyl-alpha-D-glucosamine <=> UDP-N-acetyl-3-(1-carboxyvinyl)-D-glucosamine + Orthophosphate (R00660, EC 2.5.1.7). Catalysed by UDP-N-acetylglucosamine 1-carboxyvinyltransferase: murA (LINBF2_22310).
6) UDP-N-acetyl-3-(1-carboxyvinyl)-D-glucosamine => UDP-N-acetylmuramate. UDP-N-acetylmuramate + NAD+ <=> UDP-N-acetyl-3-(1-carboxyvinyl)-D-glucosamine + NADH + H+ (R03191, EC 1.3.1.98). Catalysed by UDP-N-acetylmuramate dehydrogenase: murB (LINBF2_06830). Alternatively: UDP-N-acetylmuramate + NADP+ <=> UDP-N-acetyl-3-(1-carboxyvinyl)-D-glucosamine + NADPH + H+ (R03192, EC 1.3.1.98). Catalysed by UDP-N-acetylmuramate dehydrogenase: murB.

## Reaction sequence 2
1) D-Ribulose 5-phosphate => D-Arabinose 5-phosphate. D-Arabinose 5-phosphate <=> D-Ribulose 5-phosphate (R01530, EC 5.3.1.13). Catalysed by arabinose-5-phosphate isomerase: LINBF2_25500.
2) D-Arabinose 5-phosphate => 3-Deoxy-D-manno-octulosonate 8-phosphate. 3-Deoxy-D-manno-octulosonate 8-phosphate + Orthophosphate <=> Phosphoenolpyruvate + D-Arabinose 5-phosphate + H2O (R03254, EC 2.5.1.55). Catalysed by 2-dehydro-3-deoxyphosphooctonate aldolase (KDO 8-P synthase): kdsA1 (LINBF2_11180).
3) 3-Deoxy-D-manno-octulosonate 8-phosphate => 3-Deoxy-D-manno-octulosonate. 3-Deoxy-D-manno-octulosonate 8-phosphate + H2O <=> 3-Deoxy-D-manno-octulosonate + Orthophosphate (R03350, EC 3.1.3.45). Catalysed by 3-deoxy-D-manno-octulosonate 8-phosphate phosphatase (KDO 8-P phosphatase): LINBF2_25490.
4) 3-Deoxy-D-manno-octulosonate => CMP-3-deoxy-D-manno-octulosonate. CTP + 3-Deoxy-D-manno-octulosonate <=> Diphosphate + CMP-3-deoxy-D-manno-octulosonate (R03351, EC 2.7.7.38). Catalysed by 3-deoxy-manno-octulosonate cytidylyltransferase (CMP-KDO synthetase): kdsB (LINBF2_13520).

## Reaction sequence 3
1) D-Glucose 1-phosphate => dTDP-glucose. dTTP + D-Glucose 1-phosphate <=> Diphosphate + dTDP-glucose (R02328, EC 2.7.7.24). Catalysed by glucose-1-phosphate thymidylyltransferase: rmlA (LINBF2_02700).
2) dTDP-glucose => dTDP-4-oxo-6-deoxy-D-glucose. dTDP-glucose <=> dTDP-4-oxo-6-deoxy-D-glucose + H2O (R06513, EC 4.2.1.46). Catalysed by dTDP-glucose 4,6-dehydratase: rmlB (LINBF2_02680).
3) dTDP-4-oxo-6-deoxy-D-glucose <=> dTDP-4-dehydro-beta-L-rhamnose (R06514, EC 5.1.3.13). Catalysed by dTDP-4-dehydrorhamnose 3,5-epimerase: rfbC (LINBF2_02710).
4) dTDP-4-dehydro-beta-L-rhamnose => dTDP-L-rhamnose. dTDP-L-rhamnose + NADP+ <=> dTDP-4-dehydro-beta-L-rhamnose + NADPH + H+ (R02777, EC 1.1.1.133). Catalysed by dTDP-4-dehydrorhamnose reductase: rfbD (LINBF2_02690).

## Reaction sequence 4 (genes listed for only part of it)
1) Sedoheptulose 7-phosphate <=> D-glycero-beta-D-manno-Heptose 7-phosphate (R05645, EC 5.3.1.28). Catalysed by D-sedoheptulose 7-phosphate isomerase: gmhA (LINBF2_01760).
2) D-glycero-beta-D-manno-Heptose 7-phosphate => D-glycero-beta-D-manno-Heptose 1,7-bisphosphate. ATP + D-glycero-beta-D-manno-Heptose 7-phosphate <=> ADP + D-glycero-beta-D-manno-Heptose 1,7-bisphosphate (R05646, EC 2.7.1.167). Catalysed by D-glycero-beta-D-manno-heptose-7-phosphate kinase: waaE (LINBF2_17690).
3) D-glycero-beta-D-manno-Heptose 1,7-bisphosphate => D-glycero-beta-D-manno-Heptose 1-phosphate. Reaction R05647.
4) D-glycero-beta-D-manno-Heptose 1-phosphate => ADP-D-glycero-beta-D-manno-heptose. Reaction R05644.
5) ADP-D-glycero-beta-D-manno-heptose <=> ADP-L-glycero-beta-D-manno-heptose (R05176, EC 5.1.3.20). Catalysed by ADP-L-glycero-D-manno-heptose 6-epimerase: hldD (LINBF2_17700).

## Reaction sequence 5 (genes listed for only part of it)
1) alpha-D-Glucose => alpha-D-Glucose 6-phosphate. Reaction R01786 or R02189.
2) alpha-D-Glucose 6-phosphate => D-Glucose 1-phosphate. D-Glucose 1-phosphate <=> alpha-D-Glucose 6-phosphate (R00959, EC 5.4.2.2). Catalysed by phosphomannomutase / phosphoglucomutase: pgm (LINBF2_07090).
3) D-Glucose 1-phosphate => UDP-glucose. UTP + D-Glucose 1-phosphate <=> Diphosphate + UDP-glucose (R00289, EC 2.7.7.9). Catalysed by UTP--glucose-1-phosphate uridylyltransferase: galU (LINBF2_20510).

## Further reactions
- UDP-N-acetyl-alpha-D-glucosamine => UDP-2-acetamido-2,6-dideoxy-beta-L-arabino-hexos-4-ulose. UDP-N-acetyl-alpha-D-glucosamine <=> UDP-2-acetamido-2,6-dideoxy-beta-L-arabino-hexos-4-ulose + H2O (R09697, EC 4.2.1.115). Catalysed by UDP-N-acetylglucosamine 4,6-dehydratase: pseB (LINBF2_04640).
- UDP-N-acetyl-alpha-D-glucosamine => UDP-2-acetamido-4-dehydro-2,6-dideoxyglucose. UDP-N-acetyl-alpha-D-glucosamine <=> UDP-2-acetamido-4-dehydro-2,6-dideoxyglucose + H2O (R10266, EC 4.2.1.135). Catalysed by UDP-N-acetylglucosamine 4,6-dehydratase: wbpM (LINBF2_02660).
- D-Mannose 6-phosphate <=> D-Mannose 1-phosphate (R01818, EC 5.4.2.8). Catalysed by phosphomannomutase / phosphoglucomutase: pgm.
- Sedoheptulose 7-phosphate <=> D-glycero-alpha-D-manno-Heptose 7-phosphate (R09769, EC 5.3.1.28). Catalysed by D-sedoheptulose 7-phosphate isomerase: gmhA.
- 1,6-Anhydro-N-acetyl-beta-muramate => N-Acetylmuramic acid 6-phosphate. ATP + 1,6-Anhydro-N-acetyl-beta-muramate + H2O <=> ADP + N-Acetylmuramic acid 6-phosphate (R12755, EC 2.7.1.170). Catalysed by anhydro-N-acetylmuramic acid kinase: anmK (LINBF2_22820).
- UDP-glucose => UDP-glucuronate. UDP-glucose + H2O + 2 NAD+ <=> UDP-glucuronate + 2 NADH + 2 H+ (R00286, EC 1.1.1.22). Catalysed by UDPglucose 6-dehydrogenase: udg2 (LINBF2_14900).
- UDP-glucose <=> UDP-alpha-D-galactose (R00291, EC 5.1.3.2). Catalysed by UDP-glucose 4-epimerase: galE (LINBF2_02760).
- alpha-D-Glucose 6-phosphate <=> D-Fructose 6-phosphate (R13199, EC 5.3.1.9). Catalysed by glucose-6-phosphate isomerase: pgi1 (LINBF2_12250).

Name of this pathway: Biosynthesis of nucleotide sugars - Limnohabitans sp. INBF002
KEGG pathway limi01250
Class: Pathway map

## Modules complete in this genome
- CMP-KDO biosynthesis, ribulose-5P => CMP-KDO (M00063)
- ADP-LDmanHep biosynthesis, sedoheptulose-7P => ADP-LDmanHep (M00064)
- UDP-Glc biosynthesis, Glc => UDP-Glc (M00549)
- dTDP-L-Rha biosynthesis, Glc-1P => dTDP-L-Rha (M00793)
- UDP-GlcNAc biosynthesis, prokaryotes, Fru-6P => UDP-GlcNAc (M00909)
- UDP-MurNAc biosynthesis, Fru-6P => UDP-MurNAc (M00995)
- UDP-MurNAc biosynthesis, anhMurNAc => UDP-MurNAc (M00996)
